A_muciniphila_BAA835 (cumbof/muODE): mupirocin biosynthesis
Organism: an organism or community that the file does not name
3 reactions and 2 genes.

1. Malonyl-CoA:[acyl-carrier-protein] S-malonyltransferase, EC 2.3.1.39
   Malonyl-CoA + ACP -> CoA + Malonyl-acyl-carrierprotein-  (cytosol)
   Genes: NC_010655_1_1509

2. malonyl-[acyl-carrier-protein] carboxy-lyase, EC 2.3.1.-, 2.3.1.41, 4.1.1.-
   H+ + Malonyl-acyl-carrierprotein- -> CO2 + Acetyl-ACP  (cytosol)

3. dTDP-4-amino-4,6-dideoxy-D-glucose acetyltransferase, EC 4.6.1.12
   Acetyl-CoA + dTDP-4-amino-4,6-dideoxy-D-galactose -> H+ + CoA + dTDP-4-acetamido-4,6-dideoxy-D-galactose  (cytosol)
   Genes: NC_010655_1_1245 or NC_010655_1_1509